Oxidative Phosphorylation in Croceicoccus naphthovorans
Subsystem of KBase model GCF_001028705.1, a genome-scale metabolic model of Croceicoccus naphthovorans. It holds 10 reactions and 17 genes.
The model file names no subsystems; reactions are grouped by the subsystem or pathway that their identifiers have in BiGG, VMH, KEGG or MetaCyc, so a group may be only a fragment of its pathway.

- 2 H+ [cytosol] + H2 [cytosol] + Ubiquinone-8 [cytosol] → 2 H+ [extracellular space] + Ubiquinol-8 [cytosol]. hydrogenase (ubiquinone-8: 2 protons) (EC 1.18.99.1), encoded by AB433_RS12830.
- FADH2 + Ubiquinone-8 → FAD + H+ + Ubiquinol-8 in the cytosol. succinate dehyrdogenase, encoded by (AB433_RS07930 and AB433_RS11685) or AB433_RS11695 or AB433_RS11690.
- H2O [cytosol] + D-Glucose [cytosol] + Ubiquinone-8 [extracellular space] → H+ [cytosol] + GLCN [cytosol] + Ubiquinol-8 [extracellular space]. Glucose dehydrogenase (ubiquinone-8 as acceptor), encoded by AB433_RS13350.
- NADH [cytosol] + NADP [cytosol] + 2 H+ [extracellular space] ⇌ NAD [cytosol] + NADPH [cytosol] + 2 H+ [cytosol]. NAD(P) transhydrogenase (EC 1.6.1.1), encoded by AB433_RS09640 and AB433_RS09630 and AB433_RS09635.
- L-Lactate + Ubiquinone-8 → Pyruvate + Ubiquinol-8 in the cytosol. lactate oxidation (EC 1.1.2.3), encoded by AB433_RS11670.
- 2 H+ [cytosol] + Nitrate [cytosol] + Ubiquinol-8 [cytosol] → H2O [cytosol] + 2 H+ [extracellular space] + Nitrite [cytosol] + Ubiquinone-8 [cytosol]. Nitrate reductase (Ubiquinol-8) (EC 1.7.99.4), encoded by AB433_RS01150.
- 2 H+ [cytosol] + Nitrate [cytosol] + Menaquinol 8 [cytosol] ⇌ H2O [cytosol] + 2 H+ [extracellular space] + Nitrite [cytosol] + Menaquinone 8 [cytosol]. Nitrate reductase (Menaquinol-8), encoded by AB433_RS01160 or AB433_RS01150.
- Glycerol-3-phosphate + Menaquinone 8 → Glycerone-phosphate + Menaquinol 8 in the cytosol. glycerol-3-phosphate dehydrogenase (menaquinone-8) (EC 1.1.99.5), encoded by AB433_RS13130.
- 0.5 O2 [cytosol] + 2 H+ [cytosol] + Menaquinol 8 [cytosol] → H2O [cytosol] + 2 H+ [extracellular space] + Menaquinone 8 [cytosol]. cytochrome oxidase bd (menaquinol-8: 2 protons), encoded by AB433_RS14260 or AB433_RS12830 or (AB433_RS14955 and AB433_RS14265) or AB433_RS12825 or AB433_RS11695.
- L-Lactate + Menaquinone 8 → Pyruvate + Menaquinol 8 in the cytosol. L-Lactate dehydrogenase (menaquinone) (EC 1.1.2.3), encoded by AB433_RS11670.

Genes: AB433_RS12830, AB433_RS07930, AB433_RS11685, AB433_RS11695, AB433_RS11690, AB433_RS13350, AB433_RS09640, AB433_RS09630, AB433_RS09635, AB433_RS11670, AB433_RS13130, AB433_RS01160, AB433_RS01150, AB433_RS14260, AB433_RS14955, AB433_RS14265, AB433_RS12825